Pentose and glucuronate interconversions in Paraeggerthella hongkongensis
Subsystem of 230658.4 (emmamglass/ProbioticsAndWomensHealth), a genome-scale metabolic model of Paraeggerthella hongkongensis. It holds 6 reactions and 7 genes.
The model file names no subsystems; reactions are grouped by the subsystem or pathway that their identifiers have in BiGG, VMH, KEGG or MetaCyc, so a group may be only a fragment of its pathway.
The model names genes by KEGG entries, such as gpa:GPA_08070. These are probably homologs, not this organism's own genes.

reaction | equation | compartment | EC | gene rule | PMID
2,5-dioxopentanoate:NADP+ 5-oxidoreductase | 2,5-Dioxopentanoate + NADP + H2O ⇌ NADPH + 2-Oxoglutarate + 2 H+ | cytosol | 1.2.1.26, 1.2.1.3 | gpa:GPA_08070 or gpa:GPA_02080 | -
GALU | UTP + Glucose-1-phosphate ⇌ PPi + UDP-glucose | cytosol | 2.7.7.9 | ele:Elen_2578 | -
CTP:D-ribitol-5-phosphate cytidylyltransferase | CTP + Ribitol 5-phosphate ⇌ CDP-ribitol + PPi | cytosol | 2.7.7.40 | ddt:AAY81_02965 | -
D-Ribitol-5-phosphate:NADP+ 2-oxidoreductase | NADP + Ribitol 5-phosphate ⇌ D-Ribulose5-phosphate + NADPH + H+ | cytosol | 1.1.1.137, 1.1.1.405 | ddt:AAY81_02970 | -
L-Xylulose 1-Phosphate Glycolaldehyde-Lyase (Glycerone-Phosphate-Forming) | L-Xylulose 1-phosphate ⇌ Glycolaldehyde + Glycerone-phosphate | cytosol | 4.1.2.19 | ele:Elen_1116 | -
2-Dehydro-3-Deoxy-D-Pentonate Glycolaldehyde-Lyase (Pyruvate-Forming) | 2-Dehydro-3-deoxy-D-xylonate ⇌ Pyruvate + Glycolaldehyde | cytosol | 4.1.2.28 | add:HUW48_09365 | -

Genes: gpa:GPA_08070, gpa:GPA_02080, ele:Elen_2578, ddt:AAY81_02965, ddt:AAY81_02970, ele:Elen_1116, add:HUW48_09365